Achromobacter xylosoxidans PCF1_G1388 (cristalzucsd/Achromobacter_xylosoxidans): Oxidative Phosphorylation
Organism: Achromobacter xylosoxidans
31 reactions and 74 genes.
The model file names no subsystems; reactions are grouped by the subsystem or pathway that their identifiers have in BiGG, VMH, KEGG or MetaCyc, so a group may be only a fragment of its pathway.

1. Glycerol-3-phosphate dehydrogenase (ubiquinone-8) (G3PD5)
   Glycerol 3-phosphate + Ubiquinone-8 -> Dihydroxyacetone phosphate + Ubiquinol-8  (cytoplasm)
   Genes: fig|222.277.peg.813 or fig|222.277.peg.271

2. Thioredoxin reductase (NADPH) (TRDR), EC 1.8.1.9, 1.6.4.5
   H+ + Oxidized thioredoxin + Nicotinamide adenine dinucleotide phosphate - reduced -> Nicotinamide adenine dinucleotide phosphate + Reduced thioredoxin  (cytoplasm)
   Genes: fig|222.277.peg.3602 or fig|222.277.peg.2867 or fig|222.277.peg.830 or fig|222.277.peg.866

3. NADH dehydrogenase (ubiquinone-8 ) (NADH5)
   H+ + Ubiquinone-8 + Nicotinamide adenine dinucleotide - reduced -> Nicotinamide adenine dinucleotide + Ubiquinol-8  (cytoplasm)
   Genes: fig|222.277.peg.4791 or (fig|222.277.peg.2736 and fig|222.277.peg.2735 and fig|222.277.peg.2734 and fig|222.277.peg.2733 and fig|222.277.peg.2732 and fig|222.277.peg.2731 and fig|222.277.peg.2730 and fig|222.277.peg.2729 and fig|222.277.peg.2728 and fig|222.277.peg.2727 and fig|222.277.peg.2726 and fig|222.277.peg.2725 and fig|222.277.peg.2724)

4. NAD(P) transhydrogenase (periplasm) (THD2pp), EC 1.6.1.1
   2 H+ [periplasm] + Nicotinamide adenine dinucleotide phosphate [cytoplasm] + Nicotinamide adenine dinucleotide - reduced [cytoplasm] -> 2 H+ [cytoplasm] + Nicotinamide adenine dinucleotide [cytoplasm] + Nicotinamide adenine dinucleotide phosphate - reduced [cytoplasm]
   Genes: fig|222.277.peg.2329 and fig|222.277.peg.2327

5. ATP synthase (four protons for one ATP) (periplasm) (ATPS4rpp), EC 3.6.3.14
   4 H+ [periplasm] + ADP [cytoplasm] + Phosphate [cytoplasm] <-> 3 H+ [cytoplasm] + ATP [cytoplasm] + H2O [cytoplasm]
   Genes: fig|222.277.peg.3588 and fig|222.277.peg.3588 and fig|222.277.peg.3588 and fig|222.277.peg.3585 and fig|222.277.peg.3584 and fig|222.277.peg.3584 and (fig|222.277.peg.3582 or fig|222.277.peg.3582) and fig|222.277.peg.3581

6. Glucose dehydrogenase (ubiquinone-8 as acceptor) (periplasm) (GLCDpp)
   H2O [periplasm] + D-Glucose [periplasm] + Ubiquinone-8 [cytoplasm] -> H+ [periplasm] + D-Gluconate [periplasm] + Ubiquinol-8 [cytoplasm]
   Genes: fig|222.277.peg.1002

7. Cytochrome oxidase bd (ubiquinol-8: 2 protons) (periplasm) (CYTBDpp)
   2 H+ [cytoplasm] + 0.5 O2 [cytoplasm] + Ubiquinol-8 [cytoplasm] -> 2 H+ [periplasm] + H2O [cytoplasm] + Ubiquinone-8 [cytoplasm]
   Genes: (fig|222.277.peg.2971 or fig|222.277.peg.4665 or fig|222.277.peg.4334) and (fig|222.277.peg.2970 or fig|222.277.peg.4664 or fig|222.277.peg.4335) and fig|222.277.peg.4336

8. L-Lactate dehydrogenase (ubiquinone) (L_LACD2), EC 1.1.2.3
   Ubiquinone-8 + L-Lactate -> Ubiquinol-8 + Pyruvate  (cytoplasm)
   Genes: fig|222.277.peg.3971 or fig|222.277.peg.1748 or fig|222.277.peg.1015 or fig|222.277.peg.441 or fig|222.277.peg.4536 or fig|222.277.peg.4305

9. Pyruvate oxidase (POX)
   H2O + Ubiquinone-8 + Pyruvate -> Acetate + Ubiquinol-8 + CO2  (cytoplasm)
   Genes: fig|222.277.peg.4876

10. NADPH Quinone Reductase (Ubiquinone-8) (NADPHQR2)
   H+ + Ubiquinone-8 + Nicotinamide adenine dinucleotide phosphate - reduced -> Ubiquinol-8 + Nicotinamide adenine dinucleotide phosphate  (cytoplasm)
   Genes: fig|222.277.peg.2726 or fig|222.277.peg.849 or fig|222.277.peg.2724 or fig|222.277.peg.2725

11. Polyphosphate kinase (PPK2)
   ATP + Diphosphate -> Inorganic triphosphate + ADP  (cytoplasm)
   Genes: fig|222.277.peg.5292

12. Polyphosphate kinase (PPK)
   Phosphate + ATP -> ADP + Diphosphate  (cytoplasm)
   Genes: fig|222.277.peg.5292

13. D-lactate dehydrogenase (LDH_D2)
   Ubiquinone-8 + D-Lactate -> Ubiquinol-8 + Pyruvate  (cytoplasm)
   Genes: fig|222.277.peg.4736

14. Quinol monooxygenase (Ubiquinol-8) (QMO2)
   2 O2 + Ubiquinol-8 -> 2 H+ + 2 Superoxide anion + Ubiquinone-8  (cytoplasm)

15. Hydrogenase (ubiquinone-8: 2 protons) (periplasm) (HYD1pp)
   2 H+ [cytoplasm] + Ubiquinone-8 [cytoplasm] + Hydrogen [cytoplasm] -> 2 H+ [periplasm] + Ubiquinol-8 [cytoplasm]
   Genes: fig|222.277.peg.2736 or fig|222.277.peg.2736

16. Cytochrome oxidase bo3 (ubiquinol-8: 4 protons) (periplasm) (CYTBO3_4pp)
   4 H+ [cytoplasm] + 0.5 O2 [cytoplasm] + Ubiquinol-8 [cytoplasm] -> 4 H+ [periplasm] + H2O [cytoplasm] + Ubiquinone-8 [cytoplasm]
   Genes: (fig|222.277.peg.5003 or fig|222.277.peg.4933) and (fig|222.277.peg.5004 or fig|222.277.peg.5004 or fig|222.277.peg.4934) and (fig|222.277.peg.5002 or fig|222.277.peg.4932) and (fig|222.277.peg.4931 or fig|222.277.peg.5001)

17. NADH dehydrogenase (ubiquinone-8 & 3 protons) (periplasm) (NADH16pp), EC 1.6.5.3
   4 H+ [cytoplasm] + Ubiquinone-8 [cytoplasm] + Nicotinamide adenine dinucleotide - reduced [cytoplasm] -> 3 H+ [periplasm] + Nicotinamide adenine dinucleotide [cytoplasm] + Ubiquinol-8 [cytoplasm]
   Genes: fig|222.277.peg.2616

18. Crotonobetaine-CoA Ligase (CTBTCAL2)
   Crotonobetaine + ATP + Coenzyme A -> ADP + Phosphate + Crotonobetainyl-CoA  (cytoplasm)
   Genes: fig|222.277.peg.1255

19. Carnityl-CoA dehydratse (CRNCDH), EC 4.2.1.149
   L-Carnitinyl-CoA <-> H2O + Crotonobetainyl-CoA  (cytoplasm)
   Genes: fig|222.277.peg.3079

20. D-Carnitine-CoA Ligase (CRNDCAL2)
   ATP + D-Carnitine + Coenzyme A -> ADP + Phosphate + D-carnitinyl-CoA  (cytoplasm)
   Genes: fig|222.277.peg.1255

21. Carnitine-CoA racemase (CRNCAR), EC 5.1.1
   L-Carnitinyl-CoA <-> D-carnitinyl-CoA  (cytoplasm)
   Genes: fig|222.277.peg.3079

22. Carnitine-CoA Ligase (CRNCAL2)
   ATP + L-Carnitine + Coenzyme A -> ADP + Phosphate + L-Carnitinyl-CoA  (cytoplasm)
   Genes: fig|222.277.peg.1255

23. Formate dehydrogenase (quinone-8) (periplasm) (FDH4pp)
   2 H+ [cytoplasm] + Formate [periplasm] + Ubiquinone-8 [cytoplasm] -> H+ [periplasm] + Ubiquinol-8 [cytoplasm] + CO2 [periplasm]
   Genes: fig|222.277.peg.3633 and (fig|222.277.peg.3632 or fig|222.277.peg.3632) and fig|222.277.peg.3631

24. Succinate dehydrogenase (irreversible) (SUCDi)
   Ubiquinone-8 + Succinate -> Ubiquinol-8 + Fumarate  (cytoplasm)
   Genes: fig|222.277.peg.2578 and fig|222.277.peg.2577 and fig|222.277.peg.2580 and fig|222.277.peg.2579 and fig|222.277.peg.2576 and fig|222.277.peg.4468

25. NAD transhydrogenase (NADTRHD), EC 1.6.1.3, 1.6.1.2, 1.6.1.1
   Nicotinamide adenine dinucleotide + Nicotinamide adenine dinucleotide phosphate - reduced -> Nicotinamide adenine dinucleotide phosphate + Nicotinamide adenine dinucleotide - reduced  (cytoplasm)
   Genes: fig|222.277.peg.2329 and fig|222.277.peg.2328 and fig|222.277.peg.2327

26. Nitrite Reductase (NADH) (NTRIR2x), EC 1.7.1.4, 1.7.1.15
   5 H+ + 3 Nicotinamide adenine dinucleotide - reduced + Nitrite -> 3 Nicotinamide adenine dinucleotide + Ammonium + 2 H2O  (cytoplasm)
   Genes: fig|222.277.peg.4911 and fig|222.277.peg.4910

27. Glycerol-3-phosphate dehydrogenase (demethylmenaquinone-8) (G3PD7), EC 1.1.99.5
   Glycerol 3-phosphate + 2-Demethylmenaquinone 8 -> Dihydroxyacetone phosphate + 2-Demethylmenaquinol 8  (cytoplasm)
   Genes: fig|222.277.peg.4345

28. Dimethyl sulfoxide reductase (Demethylmenaquinol 8) (DMSOR2)
   2-Demethylmenaquinol 8 + Dimethyl sulfoxide -> 2-Demethylmenaquinone 8 + H2O + Dimethyl sulfide  (cytoplasm)
   Genes: fig|222.277.peg.1719 and fig|222.277.peg.1718 and fig|222.277.peg.1717

29. Hydrogenase (Demethylmenaquinone-8: 2 protons) (periplasm) (HYD3pp), EC 1.18.99.1
   2 H+ [cytoplasm] + 2-Demethylmenaquinone 8 [cytoplasm] + Hydrogen [cytoplasm] -> 2 H+ [periplasm] + 2-Demethylmenaquinol 8 [cytoplasm]
   Genes: fig|222.277.peg.1719

30. Dimethyl sulfoxide reductase (Demethylmenaquinol 8) (periplasm) (DMSOR2pp)
   Dimethyl sulfoxide [periplasm] + 2-Demethylmenaquinol 8 [cytoplasm] -> H2O [periplasm] + Dimethyl sulfide [periplasm] + 2-Demethylmenaquinone 8 [cytoplasm]
   Genes: fig|222.277.peg.1722 and fig|222.277.peg.1721

31. Trimethylamine N-oxide reductase (demethylmenaquinol 8) (periplasm) (TMAOR2pp)
   H+ [periplasm] + Trimethylamine N-oxide [periplasm] + 2-Demethylmenaquinol 8 [cytoplasm] -> H2O [periplasm] + Trimethylamine [periplasm] + 2-Demethylmenaquinone 8 [cytoplasm]
   Genes: fig|222.277.peg.1721 and fig|222.277.peg.1722